A KEGG organism pathway
Organism: Escherichia coli APEC O78 (APEC) (Prokaryotes > Bacteria > Enterobacteria > Escherichia)
Derived from the reference map by orthology, which does not show that the pathway is active here.

[Reaction sequence 1]
1) D-Erythrose 4-phosphate <=> 4-Phospho-D-erythronate. D-Erythrose 4-phosphate + NAD+ + H2O <=> 4-Phospho-D-erythronate + NADH + H+ (R01825, EC 1.2.1.72). Catalysed by D-erythrose 4-phosphate dehydrogenase: APECO78_18350.
2) 4-Phospho-D-erythronate <=> 2-Oxo-3-hydroxy-4-phosphobutanoate. 4-Phospho-D-erythronate + NAD+ <=> 2-Oxo-3-hydroxy-4-phosphobutanoate + NADH + H+ (R04210, EC 1.1.1.290). Catalysed by erythronate-4-phosphate dehydrogenase: APECO78_15420.
3) 2-Oxo-3-hydroxy-4-phosphobutanoate <=> O-Phospho-4-hydroxy-L-threonine. O-Phospho-4-hydroxy-L-threonine + 2-Oxoglutarate <=> 2-Oxo-3-hydroxy-4-phosphobutanoate + L-Glutamate (R05085, EC 2.6.1.52). Catalysed by phosphoserine aminotransferase: APECO78_08515.
4) O-Phospho-4-hydroxy-L-threonine => 2-Amino-3-oxo-4-phosphonooxybutyrate. O-Phospho-4-hydroxy-L-threonine + NAD+ <=> 2-Amino-3-oxo-4-phosphonooxybutyrate + NADH + H+ (R05681, EC 1.1.1.262). Catalysed by 4-hydroxythreonine-4-phosphate dehydrogenase: pdxA (APECO78_03720).
5) 2-Amino-3-oxo-4-phosphonooxybutyrate => 3-Amino-2-oxopropyl phosphate. 2-Amino-3-oxo-4-phosphonooxybutyrate <=> 3-Amino-2-oxopropyl phosphate + CO2 (R07406, EC 1.1.1.262). Catalysed by 4-hydroxythreonine-4-phosphate dehydrogenase: pdxA.
6) 3-Amino-2-oxopropyl phosphate => Pyridoxine phosphate. 3-Amino-2-oxopropyl phosphate + 1-Deoxy-D-xylulose 5-phosphate <=> Pyridoxine phosphate + Orthophosphate + 2 H2O (R05838, EC 2.6.99.2). Catalysed by pyridoxine 5-phosphate synthase: APECO78_16555.
7) Pyridoxine phosphate => Pyridoxal phosphate. Pyridoxine phosphate + Oxygen <=> Hydrogen peroxide + Pyridoxal phosphate (R00278, EC 1.4.3.5). Catalysed by pyridoxamine 5'-phosphate oxidase: APECO78_12010.

[Further reactions]
O-Phospho-4-hydroxy-L-threonine => 4-Hydroxy-L-threonine. O-Phospho-4-hydroxy-L-threonine + H2O <=> 4-Hydroxy-L-threonine + Orthophosphate (R05086, EC 4.2.3.1). Catalysed by threonine synthase: APECO78_03475.
Pyridoxine <=> Pyridoxal. Pyridoxine + NADP+ <=> Pyridoxal + NADPH + H+ (R01708, EC 1.1.1.65). Catalysed by pyridoxine 4-dehydrogenase: APECO78_10740.
Pyridoxal => Pyridoxal phosphate. ATP + Pyridoxal <=> ADP + Pyridoxal phosphate (R00174, EC 2.7.1.35). Catalysed by pyridoxine kinase: APECO78_12000, pdxK (APECO78_15825).
Pyridoxine <=> Pyridoxal. Pyridoxine + Oxygen <=> Pyridoxal + Hydrogen peroxide (R01711, EC 1.4.3.5). Catalysed by pyridoxamine 5'-phosphate oxidase: APECO78_12010.
Pyridoxine => Pyridoxine phosphate. ATP + Pyridoxine <=> ADP + Pyridoxine phosphate (R01909, EC 2.7.1.35). Catalysed by pyridoxine kinase: APECO78_12000, pdxK.
Pyridoxamine phosphate => Pyridoxal phosphate. Pyridoxamine phosphate + H2O + Oxygen <=> Pyridoxal phosphate + Ammonia + Hydrogen peroxide (R00277, EC 1.4.3.5). Catalysed by pyridoxamine 5'-phosphate oxidase: APECO78_12010.
Pyridoxamine <=> Pyridoxal. Pyridoxamine + H2O + Oxygen <=> Pyridoxal + Ammonia + Hydrogen peroxide (R01710, EC 1.4.3.5). Catalysed by pyridoxamine 5'-phosphate oxidase: APECO78_12010.
Pyridoxamine => Pyridoxamine phosphate. ATP + Pyridoxamine <=> ADP + Pyridoxamine phosphate (R02493, EC 2.7.1.35). Catalysed by pyridoxine kinase: APECO78_12000, pdxK.

[Compounds on the reference map, across all species]
Pyridoxal phosphate; L-Glutamine; D-Ribose 5-phosphate; D-Glyceraldehyde 3-phosphate; Succinate semialdehyde; Pyridoxal; Glycolaldehyde; D-Erythrose 4-phosphate; Pyridoxine; Pyridoxamine; Pyridoxine phosphate; Pyridoxamine phosphate; 4-Pyridoxate; 4-Pyridoxolactone; 2-(Acetamidomethylene)succinate; 3-Hydroxy-2-methylpyridine-5-carboxylate; 4-Phospho-D-erythronate; 2-(Hydroxymethyl)-4-oxobutanoate; 3-Hydroxy-2-methylpyridine-4,5-dicarboxylate; 2-(Hydroxymethyl)-3-(acetamidomethylene)succinate; 3-Hydroxy-4-hydroxymethyl-2-methylpyridine-5-carboxylate; 2-Methyl-3-hydroxy-5-formylpyridine-4-carboxylate; Isopyridoxal; 5-Pyridoxolactone; 2-Oxo-3-hydroxy-4-phosphobutanoate; O-Phospho-4-hydroxy-L-threonine; 4-Hydroxy-L-threonine; 2-Amino-3-oxo-4-phosphonooxybutyrate; 3-Amino-2-oxopropyl phosphate

This pathway is Vitamin B6 metabolism - Escherichia coli APEC O78 (APEC).
KEGG pathway ecoa00750
Class: Metabolism > Metabolism of cofactors and vitamins

[Modules complete in this genome]
Pyridoxal phosphate biosynthesis, erythrose-4P => pyridoxal-P (M00124)

[Related pathways]
Glycolysis / Gluconeogenesis; Pentose phosphate pathway; Glyoxylate and dicarboxylate metabolism; Butanoate metabolism; Thiamine metabolism
